Pyrimidine metabolism in Lactobacillus crispatus DSM 20584 = JCM 1185 = ATCC 33820
Subsystem of Lactobacillus crispatus DSM 20584 = JCM 1185 (Tjmoutinho/Lactobacillus), a genome-scale metabolic model of Lactobacillus crispatus DSM 20584 = JCM 1185 = ATCC 33820. It holds 36 reactions and 54 genes.
The model file names no subsystems; reactions are grouped by the subsystem or pathway that their identifiers have in BiGG, VMH, KEGG or MetaCyc, so a group may be only a fragment of its pathway.

1. ATP:CMP phosphotransferase, EC 2.7.4.14, 2.7.4.25
   ATP + CMP + H+ <-> ADP + CDP  (cytosol)
   Genes: 1423736_._3_._peg_._912 or 1423736_._3_._peg_._913

2. 2'-Deoxycytidine diphosphate:oxidized-thioredoxin 2'-oxidoreductase, EC 1.17.4.1
   CDP + trdrd -> H2O + dCDP + trdox  (cytosol)
   Genes: (1423736_._3_._peg_._995 or 1423736_._3_._peg_._996) and 1423736_._3_._peg_._994

3. ATP:dCMP phosphotransferase, EC 2.7.4.14, 2.7.4.25
   ATP + H+ + dCMP <-> ADP + dCDP  (cytosol)
   Genes: 1423736_._3_._peg_._912 or 1423736_._3_._peg_._913

4. NADPH:oxidized-thioredoxin oxidoreductase, EC 1.6.4.5, 1.8.1.9
   NADPH + H+ + trdox <-> NADP + trdrd  (cytosol)
   Genes: 1423736_._3_._peg_._1079 or 1423736_._3_._peg_._2812 or 1423736_._3_._peg_._2814

5. 2'-Deoxyuridine 5'-triphosphate:oxydized-thioredoxin 2'-oxidoreductase, EC 1.17.4.2
   CTP + trdrd -> H2O + dCTP + trdox  (cytosol)
   Genes: 1423736_._3_._peg_._1410 or 1423736_._3_._peg_._1411

6. 2'-Deoxyuridine 5'-triphosphate:oxydized-thioredoxin 2'-oxidoreductase, EC 1.17.4.2
   UTP + trdrd -> H2O + dUTP + trdox  (cytosol)
   Genes: 1423736_._3_._peg_._1410 or 1423736_._3_._peg_._1411

7. dUTP nucleotidohydrolase, EC 3.6.1.19, 3.6.1.23
   H2O + dUTP -> PPi + 2 H+ + dUMP  (cytosol)
   Genes: 1423736_._3_._peg_._1693

8. ATP:deoxyuridine 5'-phosphotransferase, EC 2.7.1.21
   ATP + Deoxyuridine <-> ADP + H+ + dUMP  (cytosol)
   Genes: 1423736_._3_._peg_._2227 or 1423736_._3_._peg_._2228

9. ATP:dUMP phosphotransferase, EC 2.7.4.4, 2.7.4.9
   ATP + H+ + dUMP <-> ADP + dUDP  (cytosol)
   Genes: 1423736_._3_._peg_._1515 or 1423736_._3_._peg_._1516

10. 5,10-Methylenetetrahydrofolate:dUMP C-methyltransferase, EC 2.1.1.45
   5-10-Methylenetetrahydrofolate + dUMP -> dTMP + Dihydrofolate  (cytosol)
   Genes: 1423736_._3_._peg_._1817

11. ATP:thymidine 5'-phosphotransferase, EC 2.7.1.21
   ATP + Thymidine <-> ADP + H+ + dTMP  (cytosol)
   Genes: 1423736_._3_._peg_._2227 or 1423736_._3_._peg_._2228

12. ATP:dTMP phosphotransferase, EC 2.7.4.12, 2.7.4.13, 2.7.4.9
   ATP + H+ + dTMP <-> ADP + dTDP  (cytosol)
   Genes: 1423736_._3_._peg_._2044 or 1423736_._3_._peg_._2045

13. 2'-Deoxyuridine 5'-diphosphate:oxidized-thioredoxin 2'-oxidoreductase, EC 1.17.4.1
   UDP + trdrd -> H2O + dUDP + trdox  (cytosol)
   Genes: (1423736_._3_._peg_._995 or 1423736_._3_._peg_._996) and 1423736_._3_._peg_._994

14. dCMP aminohydrolase, EC 3.5.4.12
   H2O + H+ + dCMP -> NH3 + dUMP  (cytosol)
   Genes: 1423736_._3_._peg_._298

15. Orotidine-5'-phosphate:diphosphate phospho-alpha-D-ribosyl-transferase, EC 2.4.2.10
   PRPP + Orotate -> PPi + H+ + Orotidylic acid  (cytosol)
   Genes: 1423736_._3_._peg_._2084

16. orotidine-5'-phosphate carboxy-lyase (UMP-forming), EC 4.1.1.23
   H+ + Orotidylic acid -> CO2 + UMP  (cytosol)
   Genes: 1423736_._3_._peg_._2085

17. GTP:uridine 5'-phosphotransferase, EC 2.7.1.48
   GTP + Uridine <-> GDP + H+ + UMP  (cytosol)
   Genes: 1423736_._3_._peg_._1978

18. ATP:UMP phosphotransferase, EC 2.7.4.14, 2.7.4.22, 2.7.4.4
   ATP + H+ + UMP <-> ADP + UDP  (cytosol)
   Genes: 1423736_._3_._peg_._227 or (1423736_._3_._peg_._1515 or 1423736_._3_._peg_._1516)

19. ATP:uridine 5'-phosphotransferase, EC 2.7.1.48
   ATP + Uridine <-> ADP + H+ + UMP  (cytosol)
   Genes: 1423736_._3_._peg_._1978

20. ITP:uridine 5'-phosphotransferase, EC 2.7.1.48
   ITP + Uridine <-> H+ + IDP + UMP  (cytosol)
   Genes: 1423736_._3_._peg_._1978

21. ITP:cytidine 5'-phosphotransferase, EC 2.7.1.48
   ITP + Cytidine <-> CMP + H+ + IDP  (cytosol)
   Genes: 1423736_._3_._peg_._912 or 1423736_._3_._peg_._913

22. (S)-Dihydroorotate amidohydrolase, EC 3.5.2.3
   H2O + S-Dihydroorotate <-> H+ + N-Carbamoyl-L-aspartate  (cytosol)
   Genes: 1423736_._3_._peg_._2092 or 1423736_._3_._peg_._2093

23. GTP:cytidine 5'-phosphotransferase, EC 2.7.1.-, 2.7.1.48
   GTP + Cytidine <-> GDP + CMP + H+  (cytosol)
   Genes: 1423736_._3_._peg_._1978

24. 2',3'-Cyclic CMP 3'-nucleotidohydrolase, EC 3.1.4.16
   H2O + 2',3'-Cyclic CMP -> H+ + 3'-CMP  (cytosol)
   Genes: 1423736_._3_._peg_._882 or 1423736_._3_._peg_._883 or 1423736_._3_._peg_._884 or 1423736_._3_._peg_._885

25. 2',3'-Cyclic UMP 3'-nucleotidohydrolase, EC 3.1.4.16
   H2O + 2',3'-Cyclic UMP -> H+ + 3'-UMP  (cytosol)
   Genes: 1423736_._3_._peg_._882 or 1423736_._3_._peg_._883 or 1423736_._3_._peg_._884 or 1423736_._3_._peg_._885

26. UTP:L-glutamine amido-ligase (ADP-forming), EC 6.3.4.2
   H2O + ATP + L-Glutamine + UTP -> ADP + Phosphate + L-Glutamate + CTP + 2 H+  (cytosol)
   Genes: 1423736_._3_._peg_._330

27. UTP:ammonia ligase(ADP-forming), EC 6.3.4.2
   ATP + NH3 + UTP <-> ADP + Phosphate + CTP + 2 H+  (cytosol)
   Genes: 1423736_._3_._peg_._330

28. hydrogen-carbonate:L-glutamine amido-ligase (ADP-forming, carbamate-phosphorylating), EC 6.3.5.5
   H2O + 2 ATP + L-Glutamine + H2CO3 -> 2 ADP + Phosphate + L-Glutamate + 2 H+ + Carbamoylphosphate  (cytosol)
   Genes: (1423736_._3_._peg_._1742 or 1423736_._3_._peg_._1743 or 1423736_._3_._peg_._1744 or 1423736_._3_._peg_._2096) and (1423736_._3_._peg_._1745 or 1423736_._3_._peg_._1746 or 1423736_._3_._peg_._2094 or 1423736_._3_._peg_._2095)

29. Carbamoyl-phosphate:L-aspartate carbamoyltransferase, EC 2.1.3.2
   L-Aspartate + Carbamoylphosphate -> Phosphate + H+ + N-Carbamoyl-L-aspartate  (cytosol)
   Genes: 1423736_._3_._peg_._2091

30. ATP:cytidine 5'-phosphotransferase, EC 2.7.1.-, 2.7.1.213, 2.7.1.48
   ATP + Cytidine <-> ADP + CMP + H+  (cytosol)
   Genes: 1423736_._3_._peg_._1978

31. UTP:cytidine 5'-phosphotransferase, EC 2.7.1.48
   UTP + Cytidine <-> UDP + CMP + H+  (cytosol)
   Genes: 1423736_._3_._peg_._1978

32. Deoxycytidine aminohydrolase, EC 3.5.4.14, 3.5.4.5
   H2O + H+ + Deoxycytidine -> NH3 + Deoxyuridine  (cytosol)
   Genes: 1423736_._3_._peg_._1503 or 1423736_._3_._peg_._1504

33. Cytidine aminohydrolase, EC 3.5.4.5
   H2O + H+ + Cytidine -> NH3 + Uridine  (cytosol)
   Genes: 1423736_._3_._peg_._1503 or 1423736_._3_._peg_._1504

34. Uridine:phosphate alpha-D-ribosyltransferase, EC 2.4.2.2, 2.4.2.3
   Phosphate + Uridine <-> Uracil + Ribose 1-phosphate  (cytosol)
   Genes: 1423736_._3_._peg_._2787 or 1423736_._3_._peg_._2788 or 1423736_._3_._peg_._2789

35. uracil hydro-lyase (adding D-ribose 5-phosphate;pseudouridine-5'-phosphate-forming), EC 3.2.-.-, 4.2.1.70
   Uracil + ribose-5-phosphate -> H2O + Pseudouridine 5'-phosphate  (cytosol)
   Genes: (1423736_._3_._peg_._1747 or 1423736_._3_._peg_._1748 or 1423736_._3_._peg_._1749) and (1423736_._3_._peg_._907 or 1423736_._3_._peg_._908 or 1423736_._3_._peg_._909) and 1423736_._3_._peg_._3193

36. UMP:diphosphate phospho-alpha-D-ribosyltransferase, EC 2.4.2.9
   Uracil + PRPP -> PPi + H+ + UMP  (cytosol)
   Genes: (1423736_._3_._peg_._2089 or 1423736_._3_._peg_._3381) and 1423736_._3_._peg_._2223

Genes: 1423736_._3_._peg_._912, 1423736_._3_._peg_._913, 1423736_._3_._peg_._1410, 1423736_._3_._peg_._1411, 1423736_._3_._peg_._2085, 1423736_._3_._peg_._298, 1423736_._3_._peg_._2084, 1423736_._3_._peg_._2092, 1423736_._3_._peg_._2093, 1423736_._3_._peg_._1978, 1423736_._3_._peg_._882, 1423736_._3_._peg_._883, 1423736_._3_._peg_._884, 1423736_._3_._peg_._885, 1423736_._3_._peg_._2227, 1423736_._3_._peg_._2228, 1423736_._3_._peg_._1747, 1423736_._3_._peg_._1748, 1423736_._3_._peg_._1749, 1423736_._3_._peg_._907, 1423736_._3_._peg_._908, 1423736_._3_._peg_._909, 1423736_._3_._peg_._3193, 1423736_._3_._peg_._2089, 1423736_._3_._peg_._3381, 1423736_._3_._peg_._2223, 1423736_._3_._peg_._330, 1423736_._3_._peg_._2091, 1423736_._3_._peg_._1742, 1423736_._3_._peg_._1743, 1423736_._3_._peg_._1744, 1423736_._3_._peg_._2096, 1423736_._3_._peg_._1745, 1423736_._3_._peg_._1746, 1423736_._3_._peg_._2094, 1423736_._3_._peg_._2095, 1423736_._3_._peg_._2787, 1423736_._3_._peg_._2788, 1423736_._3_._peg_._2789, 1423736_._3_._peg_._1515, 1423736_._3_._peg_._1516, 1423736_._3_._peg_._1503, 1423736_._3_._peg_._1504, 1423736_._3_._peg_._995, 1423736_._3_._peg_._996, 1423736_._3_._peg_._994, 1423736_._3_._peg_._227, 1423736_._3_._peg_._1693, 1423736_._3_._peg_._2044, 1423736_._3_._peg_._2045, 1423736_._3_._peg_._1079, 1423736_._3_._peg_._2812, 1423736_._3_._peg_._2814, 1423736_._3_._peg_._1817